Metabolic pathways - Bacillus velezensis TrigoCor1448 (part 1 of 8)
KEGG pathway bamt01100
Organism: Bacillus velezensis TrigoCor1448 (Prokaryotes > Bacteria > Bacilli > Bacillus)
Genes are placed on KEGG's reference pathway by orthology. The organism may not use every step.
Class: Pathway map

Fatty acid biosynthesis, elongation (module M00083, complete in this genome)
Step 1: Acetyl-[acyl-carrier protein] + Malonyl-[acyl-carrier protein] <=> Acetoacetyl-[acp]. Acetyl-[acyl-carrier protein] + Malonyl-[acyl-carrier protein] <=> Acetoacetyl-[acp] + CO2 + Acyl-carrier protein (R04355, EC 2.3.1.179). Catalysed by 3-oxoacyl-[acyl-carrier-protein] synthase II: AJ82_03355, AJ82_06375.
Step 2: Acetoacetyl-[acp] <=> (3R)-3-Hydroxybutanoyl-[acyl-carrier protein]. (3R)-3-Hydroxybutanoyl-[acyl-carrier protein] + NADP+ <=> Acetoacetyl-[acp] + NADPH + H+ (R04533, EC 1.1.1.100). Catalysed by 3-oxoacyl-[acyl-carrier protein] reductase: AJ82_09005, AJ82_09500, AJ82_12490, fabG (AJ82_14945).
Step 3: (3R)-3-Hydroxybutanoyl-[acyl-carrier protein] <=> But-2-enoyl-[acyl-carrier protein]. (3R)-3-Hydroxybutanoyl-[acyl-carrier protein] <=> But-2-enoyl-[acyl-carrier protein] + H2O (R04428, EC 4.2.1.59). Catalysed by 3-hydroxyacyl-[acyl-carrier-protein] dehydratase: AJ82_02350, AJ82_18940.
Step 4: But-2-enoyl-[acyl-carrier protein] <=> Butyryl-[acp]. Butyryl-[acp] + NAD+ <=> But-2-enoyl-[acyl-carrier protein] + NADH + H+ (R04429, EC 1.3.1.9). Catalysed by enoyl-[acyl-carrier protein] reductase I: AJ82_06590. Alternatively: Butyryl-[acp] + NADP+ <=> But-2-enoyl-[acyl-carrier protein] + NADPH + H+ (R04430, EC 1.3.1.10, 1.3.1.104). Catalysed by enoyl-[acyl-carrier protein] reductase I: AJ82_06590; enoyl-[acyl-carrier protein] reductase III: AJ82_04870.
Step 5: Butyryl-[acp] + Malonyl-[acyl-carrier protein] <=> 3-Oxohexanoyl-[acp]. Butyryl-[acp] + Malonyl-[acyl-carrier protein] <=> 3-Oxohexanoyl-[acp] + CO2 + Acyl-carrier protein (R04952, EC 2.3.1.179). Catalysed by 3-oxoacyl-[acyl-carrier-protein] synthase II: AJ82_03355, AJ82_06375.
Step 6: 3-Oxohexanoyl-[acp] <=> (3R)-3-Hydroxyhexanoyl-[acyl-carrier protein]. (3R)-3-Hydroxyhexanoyl-[acyl-carrier protein] + NADP+ <=> 3-Oxohexanoyl-[acp] + NADPH + H+ (R04953, EC 1.1.1.100). Catalysed by 3-oxoacyl-[acyl-carrier protein] reductase: AJ82_09005, AJ82_09500, AJ82_12490, fabG.
Step 7: (3R)-3-Hydroxyhexanoyl-[acyl-carrier protein] <=> trans-Hex-2-enoyl-[acp]. (3R)-3-Hydroxyhexanoyl-[acyl-carrier protein] <=> trans-Hex-2-enoyl-[acp] + H2O (R04954, EC 4.2.1.59). Catalysed by 3-hydroxyacyl-[acyl-carrier-protein] dehydratase: AJ82_02350, AJ82_18940.
Step 8: trans-Hex-2-enoyl-[acp] <=> Hexanoyl-[acp]. Hexanoyl-[acp] + NAD+ <=> trans-Hex-2-enoyl-[acp] + NADH + H+ (R04955, EC 1.3.1.9). Catalysed by enoyl-[acyl-carrier protein] reductase I: AJ82_06590. Alternatively: Hexanoyl-[acp] + NADP+ <=> trans-Hex-2-enoyl-[acp] + NADPH + H+ (R04956, EC 1.3.1.10, 1.3.1.104). Catalysed by enoyl-[acyl-carrier protein] reductase I: AJ82_06590; enoyl-[acyl-carrier protein] reductase III: AJ82_04870.
Step 9: Hexanoyl-[acp] + Malonyl-[acyl-carrier protein] <=> 3-Oxooctanoyl-[acp]. Hexanoyl-[acp] + Malonyl-[acyl-carrier protein] <=> 3-Oxooctanoyl-[acp] + CO2 + Acyl-carrier protein (R04957, EC 2.3.1.179). Catalysed by 3-oxoacyl-[acyl-carrier-protein] synthase II: AJ82_03355, AJ82_06375.
Step 10: 3-Oxooctanoyl-[acp] <=> (3R)-3-Hydroxyoctanoyl-[acyl-carrier protein]. (3R)-3-Hydroxyoctanoyl-[acyl-carrier protein] + NADP+ <=> 3-Oxooctanoyl-[acp] + NADPH + H+ (R04536, EC 1.1.1.100). Catalysed by 3-oxoacyl-[acyl-carrier protein] reductase: AJ82_09005, AJ82_09500, AJ82_12490, fabG.
Step 11: (3R)-3-Hydroxyoctanoyl-[acyl-carrier protein] <=> trans-Oct-2-enoyl-[acp]. (3R)-3-Hydroxyoctanoyl-[acyl-carrier protein] <=> trans-Oct-2-enoyl-[acp] + H2O (R04537, EC 4.2.1.59). Catalysed by 3-hydroxyacyl-[acyl-carrier-protein] dehydratase: AJ82_02350, AJ82_18940.
Step 12: trans-Oct-2-enoyl-[acp] <=> Octanoyl-[acp]. Octanoyl-[acp] + NAD+ <=> trans-Oct-2-enoyl-[acp] + NADH + H+ (R04958, EC 1.3.1.9). Catalysed by enoyl-[acyl-carrier protein] reductase I: AJ82_06590. Alternatively: Octanoyl-[acp] + NADP+ <=> trans-Oct-2-enoyl-[acp] + NADPH + H+ (R04959, EC 1.3.1.10, 1.3.1.104). Catalysed by enoyl-[acyl-carrier protein] reductase I: AJ82_06590; enoyl-[acyl-carrier protein] reductase III: AJ82_04870.
Step 13: Octanoyl-[acp] + Malonyl-[acyl-carrier protein] <=> 3-Oxodecanoyl-[acp]. Octanoyl-[acp] + Malonyl-[acyl-carrier protein] <=> 3-Oxodecanoyl-[acp] + CO2 + Acyl-carrier protein (R04960, EC 2.3.1.179). Catalysed by 3-oxoacyl-[acyl-carrier-protein] synthase II: AJ82_03355, AJ82_06375.
Step 14: 3-Oxodecanoyl-[acp] <=> (3R)-3-Hydroxydecanoyl-[acyl-carrier protein]. (3R)-3-Hydroxydecanoyl-[acyl-carrier protein] + NADP+ <=> 3-Oxodecanoyl-[acp] + NADPH (R04534, EC 1.1.1.100). Catalysed by 3-oxoacyl-[acyl-carrier protein] reductase: AJ82_09005, AJ82_09500, AJ82_12490, fabG.
Step 15: (3R)-3-Hydroxydecanoyl-[acyl-carrier protein] <=> trans-Dec-2-enoyl-[acp]. (3R)-3-Hydroxydecanoyl-[acyl-carrier protein] <=> trans-Dec-2-enoyl-[acp] + H2O (R04535, EC 4.2.1.59). Catalysed by 3-hydroxyacyl-[acyl-carrier-protein] dehydratase: AJ82_02350, AJ82_18940.
Step 16: trans-Dec-2-enoyl-[acp] <=> Decanoyl-[acp]. Decanoyl-[acp] + NAD+ <=> trans-Dec-2-enoyl-[acp] + NADH + H+ (R04961, EC 1.3.1.9). Catalysed by enoyl-[acyl-carrier protein] reductase I: AJ82_06590. Alternatively: Decanoyl-[acp] + NADP+ <=> trans-Dec-2-enoyl-[acp] + NADPH + H+ (R04962, EC 1.3.1.10, 1.3.1.104). Catalysed by enoyl-[acyl-carrier protein] reductase I: AJ82_06590; enoyl-[acyl-carrier protein] reductase III: AJ82_04870.
Step 17: Decanoyl-[acp] + Malonyl-[acyl-carrier protein] <=> 3-Oxododecanoyl-[acp]. Decanoyl-[acp] + Malonyl-[acyl-carrier protein] <=> 3-Oxododecanoyl-[acp] + CO2 + Acyl-carrier protein (R04963, EC 2.3.1.179). Catalysed by 3-oxoacyl-[acyl-carrier-protein] synthase II: AJ82_03355, AJ82_06375.
Step 18: 3-Oxododecanoyl-[acp] <=> (3R)-3-Hydroxydodecanoyl-[acyl-carrier protein]. (3R)-3-Hydroxydodecanoyl-[acyl-carrier protein] + NADP+ <=> 3-Oxododecanoyl-[acp] + NADPH + H+ (R04964, EC 1.1.1.100). Catalysed by 3-oxoacyl-[acyl-carrier protein] reductase: AJ82_09005, AJ82_09500, AJ82_12490, fabG.
Step 19: (3R)-3-Hydroxydodecanoyl-[acyl-carrier protein] <=> trans-Dodec-2-enoyl-[acp]. (3R)-3-Hydroxydodecanoyl-[acyl-carrier protein] <=> trans-Dodec-2-enoyl-[acp] + H2O (R04965, EC 4.2.1.59). Catalysed by 3-hydroxyacyl-[acyl-carrier-protein] dehydratase: AJ82_02350, AJ82_18940.
Step 20: trans-Dodec-2-enoyl-[acp] <=> Dodecanoyl-[acyl-carrier protein]. Dodecanoyl-[acyl-carrier protein] + NAD+ <=> trans-Dodec-2-enoyl-[acp] + NADH + H+ (R04724, EC 1.3.1.9). Catalysed by enoyl-[acyl-carrier protein] reductase I: AJ82_06590. Alternatively: Dodecanoyl-[acyl-carrier protein] + NADP+ <=> trans-Dodec-2-enoyl-[acp] + NADPH + H+ (R04725, EC 1.3.1.10, 1.3.1.104). Catalysed by enoyl-[acyl-carrier protein] reductase I: AJ82_06590; enoyl-[acyl-carrier protein] reductase III: AJ82_04870.
Step 21: Dodecanoyl-[acyl-carrier protein] + Malonyl-[acyl-carrier protein] <=> 3-Oxotetradecanoyl-[acp]. Dodecanoyl-[acyl-carrier protein] + Malonyl-[acyl-carrier protein] <=> 3-Oxotetradecanoyl-[acp] + CO2 + Acyl-carrier protein (R04726, EC 2.3.1.179). Catalysed by 3-oxoacyl-[acyl-carrier-protein] synthase II: AJ82_03355, AJ82_06375.
Step 22: 3-Oxotetradecanoyl-[acp] <=> (3R)-3-Hydroxytetradecanoyl-[acyl-carrier protein]. (3R)-3-Hydroxytetradecanoyl-[acyl-carrier protein] + NADP+ <=> 3-Oxotetradecanoyl-[acp] + NADPH + H+ (R04566, EC 1.1.1.100). Catalysed by 3-oxoacyl-[acyl-carrier protein] reductase: AJ82_09005, AJ82_09500, AJ82_12490, fabG.
Step 23: (3R)-3-Hydroxytetradecanoyl-[acyl-carrier protein] <=> trans-Tetradec-2-enoyl-[acp]. (3R)-3-Hydroxytetradecanoyl-[acyl-carrier protein] <=> trans-Tetradec-2-enoyl-[acp] + H2O (R04568, EC 4.2.1.59). Catalysed by 3-hydroxyacyl-[acyl-carrier-protein] dehydratase: AJ82_02350, AJ82_18940.
Step 24: trans-Tetradec-2-enoyl-[acp] <=> Tetradecanoyl-[acp]. Tetradecanoyl-[acp] + NAD+ <=> trans-Tetradec-2-enoyl-[acp] + NADH + H+ (R04966, EC 1.3.1.9). Catalysed by enoyl-[acyl-carrier protein] reductase I: AJ82_06590. Alternatively: Tetradecanoyl-[acp] + NADP+ <=> trans-Tetradec-2-enoyl-[acp] + NADPH + H+ (R04967, EC 1.3.1.10, 1.3.1.104). Catalysed by enoyl-[acyl-carrier protein] reductase I: AJ82_06590; enoyl-[acyl-carrier protein] reductase III: AJ82_04870.
Step 25: Tetradecanoyl-[acp] + Malonyl-[acyl-carrier protein] <=> 3-Oxohexadecanoyl-[acp]. Tetradecanoyl-[acp] + Malonyl-[acyl-carrier protein] <=> 3-Oxohexadecanoyl-[acp] + CO2 + Acyl-carrier protein (R04968, EC 2.3.1.179). Catalysed by 3-oxoacyl-[acyl-carrier-protein] synthase II: AJ82_03355, AJ82_06375.
Step 26: 3-Oxohexadecanoyl-[acp] <=> (3R)-3-Hydroxypalmitoyl-[acyl-carrier protein]. (3R)-3-Hydroxypalmitoyl-[acyl-carrier protein] + NADP+ <=> 3-Oxohexadecanoyl-[acp] + NADPH + H+ (R04543, EC 1.1.1.100). Catalysed by 3-oxoacyl-[acyl-carrier protein] reductase: AJ82_09005, AJ82_09500, AJ82_12490, fabG.
Step 27: (3R)-3-Hydroxypalmitoyl-[acyl-carrier protein] <=> trans-Hexadec-2-enoyl-[acp]. (3R)-3-Hydroxypalmitoyl-[acyl-carrier protein] <=> trans-Hexadec-2-enoyl-[acp] + H2O (R04544, EC 4.2.1.59). Catalysed by 3-hydroxyacyl-[acyl-carrier-protein] dehydratase: AJ82_02350, AJ82_18940.
Step 28: trans-Hexadec-2-enoyl-[acp] <=> Hexadecanoyl-[acp]. Hexadecanoyl-[acp] + NAD+ <=> trans-Hexadec-2-enoyl-[acp] + NADH + H+ (R04969, EC 1.3.1.9). Catalysed by enoyl-[acyl-carrier protein] reductase I: AJ82_06590. Alternatively: Hexadecanoyl-[acp] + NADP+ <=> trans-Hexadec-2-enoyl-[acp] + NADPH + H+ (R04970, EC 1.3.1.10, 1.3.1.104). Catalysed by enoyl-[acyl-carrier protein] reductase I: AJ82_06590; enoyl-[acyl-carrier protein] reductase III: AJ82_04870.

Tetrahydrofolate biosynthesis, GTP => THF (module M00126, complete in this genome)
Step 1: GTP <=> Formamidopyrimidine nucleoside triphosphate. GTP + H2O <=> Formamidopyrimidine nucleoside triphosphate (R00428, EC 3.5.4.16). Catalysed by GTP cyclohydrolase IA: AJ82_11875.
Step 2: Formamidopyrimidine nucleoside triphosphate <=> 2,5-Diaminopyrimidine nucleoside triphosphate. Formamidopyrimidine nucleoside triphosphate + H2O <=> 2,5-Diaminopyrimidine nucleoside triphosphate + Formate (R05046, EC 3.5.4.16). Catalysed by GTP cyclohydrolase IA: AJ82_11875.
Step 3: 2,5-Diaminopyrimidine nucleoside triphosphate <=> 2,5-Diamino-6-(5'-triphosphoryl-3',4'-trihydroxy-2'-oxopentyl)-amino-4-oxopyrimidine (R05048, EC 3.5.4.16). Catalysed by GTP cyclohydrolase IA: AJ82_11875.
Step 4: 2,5-Diamino-6-(5'-triphosphoryl-3',4'-trihydroxy-2'-oxopentyl)-amino-4-oxopyrimidine <=> 7,8-Dihydroneopterin 3'-triphosphate. 7,8-Dihydroneopterin 3'-triphosphate + H2O <=> 2,5-Diamino-6-(5'-triphosphoryl-3',4'-trihydroxy-2'-oxopentyl)-amino-4-oxopyrimidine (R04639, EC 3.5.4.16). Catalysed by GTP cyclohydrolase IA: AJ82_11875.
Step 5: 7,8-Dihydroneopterin 3'-triphosphate <=> Dihydroneopterin phosphate. Reaction R04638. No gene is listed for this step.
Step 6: Dihydroneopterin phosphate <=> 7,8-Dihydroneopterin. Reaction R04621. No gene is listed for this step.
- Alternative to steps 5-6: 7,8-Dihydroneopterin 3'-triphosphate <=> 7,8-Dihydroneopterin. 7,8-Dihydroneopterin 3'-triphosphate + 3 H2O <=> 7,8-Dihydroneopterin + 3 Orthophosphate (R04620, EC 3.1.3.1). Catalysed by alkaline phosphatase: AJ82_05410; alkaline phosphatase D: AJ82_01615.
Step 7: 7,8-Dihydroneopterin <=> 6-(Hydroxymethyl)-7,8-dihydropterin. 7,8-Dihydroneopterin <=> Glycolaldehyde + 6-(Hydroxymethyl)-7,8-dihydropterin (R03504, EC 4.1.2.25). Catalysed by 7,8-dihydroneopterin aldolase/epimerase/oxygenase: AJ82_00480.
Step 8: 6-(Hydroxymethyl)-7,8-dihydropterin <=> 6-Hydroxymethyl-7,8-dihydropterin diphosphate. ATP + 6-(Hydroxymethyl)-7,8-dihydropterin <=> AMP + 6-Hydroxymethyl-7,8-dihydropterin diphosphate (R03503, EC 2.7.6.3). Catalysed by 2-amino-4-hydroxy-6-hydroxymethyldihydropteridine diphosphokinase: AJ82_00485.
Step 9: From the product of step 7: 6-(Hydroxymethyl)-7,8-dihydropterin <=> Dihydropteroate. 6-(Hydroxymethyl)-7,8-dihydropterin + 4-Aminobenzoate <=> Dihydropteroate + H2O (R03066, EC 2.5.1.15). Catalysed by dihydropteroate synthase: AJ82_00475.
Step 10: From the product of step 8: 6-Hydroxymethyl-7,8-dihydropterin diphosphate <=> Dihydropteroate. 6-Hydroxymethyl-7,8-dihydropterin diphosphate + 4-Aminobenzoate <=> Diphosphate + Dihydropteroate (R03067, EC 2.5.1.15). Catalysed by dihydropteroate synthase: AJ82_00475.
Step 11: Dihydropteroate <=> Dihydrofolate. ATP + Dihydropteroate + L-Glutamate <=> ADP + Orthophosphate + Dihydrofolate (R02237, EC 6.3.2.12, 6.3.2.17). Catalysed by dihydrofolate synthase / folylpolyglutamate synthase: AJ82_14190.
Step 12: Dihydrofolate <=> Tetrahydrofolate. Tetrahydrofolate + NAD+ <=> Dihydrofolate + NADH + H+ (R00936, EC 1.5.1.3). Catalysed by dihydrofolate reductase: AJ82_11320. Alternatively: Tetrahydrofolate + NADP+ <=> Dihydrofolate + NADPH + H+ (R00939, EC 1.5.1.3). Catalysed by dihydrofolate reductase: AJ82_11320.

De novo purine biosynthesis, PRPP + glutamine => IMP (module M00048, complete in this genome)
Step 1: 5-Phospho-alpha-D-ribose 1-diphosphate + L-Glutamine <=> 5-Phosphoribosylamine. 5-Phosphoribosylamine + Diphosphate + L-Glutamate <=> L-Glutamine + 5-Phospho-alpha-D-ribose 1-diphosphate + H2O (R01072, EC 2.4.2.14). Catalysed by amidophosphoribosyltransferase: AJ82_03855.
Step 2: 5-Phosphoribosylamine <=> 5'-Phosphoribosylglycinamide. ATP + 5-Phosphoribosylamine + Glycine <=> ADP + Orthophosphate + 5'-Phosphoribosylglycinamide (R04144, EC 6.3.4.13). Catalysed by phosphoribosylamine---glycine ligase: AJ82_03875.
Step 3: 5'-Phosphoribosylglycinamide <=> 5'-Phosphoribosyl-N-formylglycinamide. 10-Formyltetrahydrofolate + 5'-Phosphoribosylglycinamide <=> Tetrahydrofolate + 5'-Phosphoribosyl-N-formylglycinamide (R04325, EC 2.1.2.2). Catalysed by phosphoribosylglycinamide formyltransferase 1: AJ82_03865. Alternatively: Formate + ATP + 5'-Phosphoribosylglycinamide <=> ADP + Orthophosphate + 5'-Phosphoribosyl-N-formylglycinamide (R06974, EC 6.3.1.21). Catalysed by phosphoribosylglycinamide formyltransferase 2: purT (AJ82_01470).
Step 4: 5'-Phosphoribosyl-N-formylglycinamide <=> 2-(Formamido)-N1-(5'-phosphoribosyl)acetamidine. ATP + 5'-Phosphoribosyl-N-formylglycinamide + L-Glutamine + H2O <=> ADP + Orthophosphate + 2-(Formamido)-N1-(5'-phosphoribosyl)acetamidine + L-Glutamate (R04463, EC 6.3.5.3). Catalysed by phosphoribosylformylglycinamidine synthase subunit PurS: AJ82_03840; phosphoribosylformylglycinamidine synthase subunit PurQ / glutaminase: AJ82_03845; phosphoribosylformylglycinamidine synthase subunit PurL: AJ82_03850.
Step 5: 2-(Formamido)-N1-(5'-phosphoribosyl)acetamidine <=> Aminoimidazole ribotide. ATP + 2-(Formamido)-N1-(5'-phosphoribosyl)acetamidine <=> ADP + Orthophosphate + Aminoimidazole ribotide (R04208, EC 6.3.3.1). Catalysed by phosphoribosylformylglycinamidine cyclo-ligase: AJ82_03860.
Step 6: Aminoimidazole ribotide <=> 5-Carboxyamino-1-(5-phospho-D-ribosyl)imidazole. ATP + Aminoimidazole ribotide + HCO3- <=> ADP + Orthophosphate + 5-Carboxyamino-1-(5-phospho-D-ribosyl)imidazole (R07404, EC 6.3.4.18). Catalysed by 5-(carboxyamino)imidazole ribonucleotide synthase: AJ82_03825.
Step 7: 5-Carboxyamino-1-(5-phospho-D-ribosyl)imidazole <=> 1-(5-Phospho-D-ribosyl)-5-amino-4-imidazolecarboxylate (R07405, EC 5.4.99.18). Catalysed by 5-(carboxyamino)imidazole ribonucleotide mutase: AJ82_03820.
Step 8: 1-(5-Phospho-D-ribosyl)-5-amino-4-imidazolecarboxylate <=> 1-(5'-Phosphoribosyl)-5-amino-4-(N-succinocarboxamide)-imidazole. ATP + 1-(5-Phospho-D-ribosyl)-5-amino-4-imidazolecarboxylate + L-Aspartate <=> ADP + Orthophosphate + 1-(5'-Phosphoribosyl)-5-amino-4-(N-succinocarboxamide)-imidazole (R04591, EC 6.3.2.6). Catalysed by phosphoribosylaminoimidazole-succinocarboxamide synthase: AJ82_03835.
Step 9: 1-(5'-Phosphoribosyl)-5-amino-4-(N-succinocarboxamide)-imidazole <=> 1-(5'-Phosphoribosyl)-5-amino-4-imidazolecarboxamide. 1-(5'-Phosphoribosyl)-5-amino-4-(N-succinocarboxamide)-imidazole <=> Fumarate + 1-(5'-Phosphoribosyl)-5-amino-4-imidazolecarboxamide (R04559, EC 4.3.2.2). Catalysed by adenylosuccinate lyase: AJ82_03830.
Step 10: 1-(5'-Phosphoribosyl)-5-amino-4-imidazolecarboxamide <=> 1-(5'-Phosphoribosyl)-5-formamido-4-imidazolecarboxamide. 10-Formyltetrahydrofolate + 1-(5'-Phosphoribosyl)-5-amino-4-imidazolecarboxamide <=> Tetrahydrofolate + 1-(5'-Phosphoribosyl)-5-formamido-4-imidazolecarboxamide (R04560, EC 2.1.2.3). Catalysed by phosphoribosylaminoimidazolecarboxamide formyltransferase / IMP cyclohydrolase: purH (AJ82_03870).
Step 11: 1-(5'-Phosphoribosyl)-5-formamido-4-imidazolecarboxamide <=> IMP. IMP + H2O <=> 1-(5'-Phosphoribosyl)-5-formamido-4-imidazolecarboxamide (R01127, EC 3.5.4.10). Catalysed by phosphoribosylaminoimidazolecarboxamide formyltransferase / IMP cyclohydrolase: purH.

Pentose phosphate pathway (Pentose phosphate cycle) (module M00004, complete in this genome)
Step 1: beta-D-Glucose 6-phosphate <=> D-Glucono-1,5-lactone 6-phosphate. beta-D-Glucose 6-phosphate + NADP+ <=> D-Glucono-1,5-lactone 6-phosphate + NADPH + H+ (R02736, EC 1.1.1.363, 1.1.1.49). Catalysed by glucose-6-phosphate 1-dehydrogenase: AJ82_12560. Alternatively: beta-D-Glucose 6-phosphate + NAD+ <=> D-Glucono-1,5-lactone 6-phosphate + NADH + H+ (R10907, EC 1.1.1.363). Catalysed by glucose-6-phosphate 1-dehydrogenase: AJ82_12560.
Step 2: D-Glucono-1,5-lactone 6-phosphate <=> 6-Phospho-D-gluconate. D-Glucono-1,5-lactone 6-phosphate + H2O <=> 6-Phospho-D-gluconate (R02035, EC 3.1.1.31). Catalysed by 6-phosphogluconolactonase: AJ82_07365.
Step 3: 6-Phospho-D-gluconate <=> D-Ribulose 5-phosphate. 6-Phospho-D-gluconate + NADP+ <=> D-Ribulose 5-phosphate + CO2 + NADPH + H+ (R01528, EC 1.1.1.44). Catalysed by 6-phosphogluconate dehydrogenase: AJ82_12565. Alternatively: 6-Phospho-D-gluconate + NAD+ <=> D-Ribulose 5-phosphate + CO2 + NADH + H+ (R10221, EC 1.1.1.343). Catalysed by 6-phosphogluconate dehydrogenase: AJ82_12565.
Step 4: D-Ribulose 5-phosphate <=> D-Xylulose 5-phosphate (R01529, EC 5.1.3.1). Catalysed by ribulose-phosphate 3-epimerase: AJ82_08945.
Step 5: From the product of step 3: D-Ribulose 5-phosphate <=> D-Ribose 5-phosphate. D-Ribose 5-phosphate <=> D-Ribulose 5-phosphate (R01056, EC 5.3.1.6). Catalysed by ribose 5-phosphate isomerase B: AJ82_19245.
Step 6: D-Ribose 5-phosphate + D-Xylulose 5-phosphate <=> Sedoheptulose 7-phosphate + D-Glyceraldehyde 3-phosphate. Sedoheptulose 7-phosphate + D-Glyceraldehyde 3-phosphate <=> D-Ribose 5-phosphate + D-Xylulose 5-phosphate (R01641, EC 2.2.1.1). Catalysed by transketolase: AJ82_10085.
Step 7: Sedoheptulose 7-phosphate + D-Glyceraldehyde 3-phosphate <=> D-Erythrose 4-phosphate + D-Fructose 6-phosphate (R08575, EC 2.2.1.2). Catalysed by transaldolase: AJ82_19350.
Step 8: D-Erythrose 4-phosphate + D-Xylulose 5-phosphate <=> D-Fructose 6-phosphate + D-Glyceraldehyde 3-phosphate. D-Fructose 6-phosphate + D-Glyceraldehyde 3-phosphate <=> D-Erythrose 4-phosphate + D-Xylulose 5-phosphate (R01067, EC 2.2.1.1). Catalysed by transketolase: AJ82_10085.
Step 9: D-Fructose 6-phosphate <=> alpha-D-Glucose 6-phosphate. alpha-D-Glucose 6-phosphate <=> D-Fructose 6-phosphate (R13199, EC 5.3.1.9). Catalysed by glucose-6-phosphate isomerase: AJ82_16085.
Step 10: alpha-D-Glucose 6-phosphate <=> beta-D-Glucose 6-phosphate (R02739, EC 5.3.1.9). Catalysed by glucose-6-phosphate isomerase: AJ82_16085.

Citrate cycle (TCA cycle, Krebs cycle) (module M00009, complete in this genome)
Step 1: Acetyl-CoA + Oxaloacetate <=> Citrate. Citrate + CoA <=> Acetyl-CoA + H2O + Oxaloacetate (R00351, EC 2.3.3.1, 2.3.3.5). Catalysed by citrate synthase: AJ82_05430, AJ82_12695, AJ82_14805.
Step 2: Citrate <=> Isocitrate. Citrate <=> cis-Aconitate + H2O (R01325, EC 4.2.1.3). Catalysed by aconitate hydratase: AJ82_10140. Then: Isocitrate <=> cis-Aconitate + H2O (R01900, EC 4.2.1.3). Catalysed by aconitate hydratase: AJ82_10140. Alternatively: Citrate <=> Isocitrate (R01324, EC 4.2.1.3). Catalysed by aconitate hydratase: AJ82_10140.
Step 3: Isocitrate <=> 2-Oxoglutarate. Isocitrate + NADP+ <=> Oxalosuccinate + NADPH + H+ (R01899, EC 1.1.1.42). Catalysed by isocitrate dehydrogenase: AJ82_14800. Then: Oxalosuccinate <=> 2-Oxoglutarate + CO2 (R00268, EC 1.1.1.42). Catalysed by isocitrate dehydrogenase: AJ82_14800. Alternatively: Isocitrate + NADP+ <=> 2-Oxoglutarate + CO2 + NADPH + H+ (R00267, EC 1.1.1.42). Catalysed by isocitrate dehydrogenase: AJ82_14800.
Step 4: 2-Oxoglutarate + Enzyme N6-(lipoyl)lysine => [Dihydrolipoyllysine-residue succinyltransferase] S-succinyldihydrolipoyllysine. 2-Oxoglutarate + Thiamin diphosphate <=> 3-Carboxy-1-hydroxypropyl-ThPP + CO2 (R00621, EC 1.2.4.2). Catalysed by 2-oxoglutarate dehydrogenase E1 component: AJ82_10860. Then: 3-Carboxy-1-hydroxypropyl-ThPP + Enzyme N6-(lipoyl)lysine <=> [Dihydrolipoyllysine-residue succinyltransferase] S-succinyldihydrolipoyllysine + Thiamin diphosphate (R03316, EC 1.2.4.2). Catalysed by 2-oxoglutarate dehydrogenase E1 component: AJ82_10860. Alternatively: 2-Oxoglutarate + Enzyme N6-(lipoyl)lysine <=> [Dihydrolipoyllysine-residue succinyltransferase] S-succinyldihydrolipoyllysine + CO2 (R01700, EC 1.2.4.2). Catalysed by 2-oxoglutarate dehydrogenase E1 component: AJ82_10860.
Step 5: [Dihydrolipoyllysine-residue succinyltransferase] S-succinyldihydrolipoyllysine => Succinyl-CoA + Enzyme N6-(dihydrolipoyl)lysine. Succinyl-CoA + Enzyme N6-(dihydrolipoyl)lysine <=> CoA + [Dihydrolipoyllysine-residue succinyltransferase] S-succinyldihydrolipoyllysine (R02570, EC 2.3.1.61). Catalysed by 2-oxoglutarate dehydrogenase E2 component (dihydrolipoamide succinyltransferase): AJ82_10855.
Step 6: Enzyme N6-(dihydrolipoyl)lysine <=> Enzyme N6-(lipoyl)lysine. Enzyme N6-(dihydrolipoyl)lysine + NAD+ <=> Enzyme N6-(lipoyl)lysine + NADH + H+ (R07618, EC 1.8.1.4). Catalysed by dihydrolipoyl dehydrogenase: acoL (AJ82_04650), AJ82_08290, AJ82_12655.
Step 7: Succinyl-CoA <=> Succinate. ATP + Succinate + CoA <=> ADP + Orthophosphate + Succinyl-CoA (R00405, EC 6.2.1.5). Catalysed by succinyl-CoA synthetase alpha subunit: AJ82_09100; succinyl-CoA synthetase beta subunit: sucC (AJ82_09095).
Step 8: Succinate <=> Fumarate. Quinone + Succinate <=> Hydroquinone + Fumarate (R02164, EC 1.3.5.1). Catalysed by succinate dehydrogenase flavoprotein subunit: sdhA (AJ82_14405); succinate dehydrogenase iron-sulfur subunit: sdhB (AJ82_14400); succinate dehydrogenase cytochrome b subunit: AJ82_14410.
Step 9: Fumarate <=> (S)-Malate. (S)-Malate <=> Fumarate + H2O (R01082, EC 4.2.1.2). Catalysed by fumarate hydratase, class II: AJ82_17070.
Step 10: (S)-Malate <=> Oxaloacetate. (S)-Malate + NAD+ <=> Oxaloacetate + NADH + H+ (R00342, EC 1.1.1.37). Catalysed by malate dehydrogenase: AJ82_14795.

Valine/isoleucine biosynthesis, pyruvate => valine / 2-oxobutanoate => isoleucine (module M00019, complete in this genome)
Step 1: Pyruvate <=> (S)-2-Acetolactate. (S)-2-Acetolactate + CO2 <=> 2 Pyruvate (R00226, EC 2.2.1.6). Catalysed by acetolactate synthase I/II/III large subunit: AJ82_14320, AJ82_18740; acetolactate synthase I/III small subunit: AJ82_14315.
Step 2: (S)-2-Acetolactate <=> 3-Hydroxy-3-methyl-2-oxobutanoic acid (R05071, EC 1.1.1.86). Catalysed by ketol-acid reductoisomerase: AJ82_14310.
Step 3: 3-Hydroxy-3-methyl-2-oxobutanoic acid => (R)-2,3-Dihydroxy-3-methylbutanoate. (R)-2,3-Dihydroxy-3-methylbutanoate + NADP+ <=> 3-Hydroxy-3-methyl-2-oxobutanoic acid + NADPH + H+ (R04440, EC 1.1.1.86). Catalysed by ketol-acid reductoisomerase: AJ82_14310.
- Alternative to steps 2-3: (S)-2-Acetolactate => (R)-2,3-Dihydroxy-3-methylbutanoate. (R)-2,3-Dihydroxy-3-methylbutanoate + NADP+ <=> (S)-2-Acetolactate + NADPH + H+ (R04439, EC 1.1.1.86). Catalysed by ketol-acid reductoisomerase: AJ82_14310.
Step 4: (R)-2,3-Dihydroxy-3-methylbutanoate <=> 3-Methyl-2-oxobutanoic acid. (R)-2,3-Dihydroxy-3-methylbutanoate <=> 3-Methyl-2-oxobutanoic acid + H2O (R04441, EC 4.2.1.9). Catalysed by dihydroxy-acid dehydratase: AJ82_11350.
Step 5: 3-Methyl-2-oxobutanoic acid <=> L-Valine. L-Valine + 2-Oxoglutarate <=> 3-Methyl-2-oxobutanoic acid + L-Glutamate (R01214, EC 2.6.1.42). Catalysed by branched-chain amino acid aminotransferase: AJ82_01515, AJ82_20175.
Step 6: New starting compound: 2-Oxobutanoate <=> (S)-2-Aceto-2-hydroxybutanoate. Pyruvate + 2-Oxobutanoate <=> (S)-2-Aceto-2-hydroxybutanoate + CO2 (R08648, EC 2.2.1.6). Catalysed by acetolactate synthase I/II/III large subunit: AJ82_14320, AJ82_18740; acetolactate synthase I/III small subunit: AJ82_14315.
Step 7: (S)-2-Aceto-2-hydroxybutanoate <=> (R)-3-Hydroxy-3-methyl-2-oxopentanoate (R05069, EC 1.1.1.86). Catalysed by ketol-acid reductoisomerase: AJ82_14310.
Step 8: (R)-3-Hydroxy-3-methyl-2-oxopentanoate => (R)-2,3-Dihydroxy-3-methylpentanoate. (R)-2,3-Dihydroxy-3-methylpentanoate + NADP+ <=> (R)-3-Hydroxy-3-methyl-2-oxopentanoate + NADPH + H+ (R05068, EC 1.1.1.86). Catalysed by ketol-acid reductoisomerase: AJ82_14310.
Step 9: (R)-2,3-Dihydroxy-3-methylpentanoate <=> (S)-3-Methyl-2-oxopentanoic acid. (R)-2,3-Dihydroxy-3-methylpentanoate <=> (S)-3-Methyl-2-oxopentanoic acid + H2O (R05070, EC 4.2.1.9). Catalysed by dihydroxy-acid dehydratase: AJ82_11350.
Step 10: (S)-3-Methyl-2-oxopentanoic acid <=> L-Isoleucine. L-Isoleucine + 2-Oxoglutarate <=> (S)-3-Methyl-2-oxopentanoic acid + L-Glutamate (R02199, EC 2.6.1.42). Catalysed by branched-chain amino acid aminotransferase: AJ82_01515, AJ82_20175.

Methionine salvage pathway (module M00034, complete in this genome)
Step 1: L-Methionine <=> S-Adenosyl-L-methionine. Orthophosphate + Diphosphate + S-Adenosyl-L-methionine <=> ATP + L-Methionine + H2O (R00177, EC 2.5.1.6). Catalysed by S-adenosylmethionine synthetase: AJ82_15625.
Step 2: S-Adenosyl-L-methionine <=> S-Adenosylmethioninamine. S-Adenosyl-L-methionine + H+ <=> S-Adenosylmethioninamine + CO2 (R00178, EC 4.1.1.50). Catalysed by S-adenosylmethionine decarboxylase: AJ82_14730.
Step 3: S-Adenosylmethioninamine <=> 5'-Methylthioadenosine. S-Adenosylmethioninamine + Putrescine <=> 5'-Methylthioadenosine + Spermidine (R01920, EC 2.5.1.16). Catalysed by spermidine synthase: AJ82_19540.
Step 4: 5'-Methylthioadenosine <=> 5-Methylthio-D-ribose. 5'-Methylthioadenosine + H2O <=> Adenine + 5-Methylthio-D-ribose (R01401, EC 3.2.2.9). Catalysed by adenosylhomocysteine nucleosidase: AJ82_13770.
Step 5: 5-Methylthio-D-ribose <=> S-Methyl-5-thio-D-ribose 1-phosphate. ATP + 5-Methylthio-D-ribose <=> ADP + S-Methyl-5-thio-D-ribose 1-phosphate (R04143, EC 2.7.1.100). Catalysed by 5-methylthioribose kinase: mtnK (AJ82_07665).
- Alternative to steps 4-5: 5'-Methylthioadenosine <=> S-Methyl-5-thio-D-ribose 1-phosphate. 5'-Methylthioadenosine + Orthophosphate <=> Adenine + S-Methyl-5-thio-D-ribose 1-phosphate (R01402, EC 2.4.2.28). Catalysed by purine-nucleoside/S-methyl-5'-thioadenosine phosphorylase / adenosine deaminase: AJ82_08695.
Step 6: S-Methyl-5-thio-D-ribose 1-phosphate <=> S-Methyl-5-thio-D-ribulose 1-phosphate (R04420, EC 5.3.1.23). Catalysed by methylthioribose-1-phosphate isomerase: mtnA (AJ82_07660).
Step 7: S-Methyl-5-thio-D-ribulose 1-phosphate <=> 2,3-Diketo-5-methylthiopentyl-1-phosphate. S-Methyl-5-thio-D-ribulose 1-phosphate <=> 2,3-Diketo-5-methylthiopentyl-1-phosphate + H2O (R07392, EC 4.2.1.109). Catalysed by methylthioribulose-1-phosphate dehydratase: mtnB (AJ82_07690).
Step 8: 2,3-Diketo-5-methylthiopentyl-1-phosphate <=> 2-Hydroxy-3-keto-5-methylthiopentenyl-1-phosphate (R07393, EC 5.3.2.5). Catalysed by 2,3-diketo-5-methylthiopentyl-1-phosphate enolase: mtnW (AJ82_07680).
Step 9: 2-Hydroxy-3-keto-5-methylthiopentenyl-1-phosphate <=> 1,2-Dihydroxy-5-(methylthio)pent-1-en-3-one. 2-Hydroxy-3-keto-5-methylthiopentenyl-1-phosphate + H2O <=> 1,2-Dihydroxy-5-(methylthio)pent-1-en-3-one + Orthophosphate (R07394, EC 3.1.3.87). Catalysed by 2-hydroxy-3-keto-5-methylthiopentenyl-1-phosphate phosphatase: mtnX (AJ82_07685).
Step 10: 1,2-Dihydroxy-5-(methylthio)pent-1-en-3-one <=> 4-Methylthio-2-oxobutanoic acid. 1,2-Dihydroxy-5-(methylthio)pent-1-en-3-one + Oxygen <=> 4-Methylthio-2-oxobutanoic acid + Formate (R07364, EC 1.13.11.54). Catalysed by 1,2-dihydroxy-3-keto-5-methylthiopentene dioxygenase: AJ82_07695.
